One subsystem of filtered-Reactions.tbl (DriesClose/Validation-PaRMMoSaHN), a genome-scale metabolic model of an organism or community that the file does not name: 3 reactions and 16 genes.

1. ATP phosphohydrolase (protein-secreting), EC 7.1.2.2, 3.6.3.14
   H2O + ATP -> Phosphate + H+ + ADP  (cytosol)
   Genes: (MAHDIM_10025 and MAHDIM_10035) or MAHDIM_01930 or MAHDIM_01935 or MAHDIM_02195 or MAHDIM_02200 or MAHDIM_04295 or MAHDIM_04320 or MAHDIM_05785 or MAHDIM_05940 or MAHDIM_07255 or MAHDIM_07260 or MAHDIM_09680 or MAHDIM_09685 or MAHDIM_10005 or MAHDIM_10190

2. F(1)-ATPase, EC 7.1.2.2, 3.6.3.14
   Phosphate [cytosol] + ADP [cytosol] + 4 H+ [extracellular space] -> H2O [cytosol] + 3 H+ [cytosol] + ATP [cytosol]
   Genes: MAHDIM_10025 and MAHDIM_10035

3. ATP synthase (three protons for one ATP), EC 7.1.2.2, 3.6.3.14
   H2O [cytosol] + 2 H+ [cytosol] + ATP [cytosol] -> Phosphate [cytosol] + ADP [cytosol] + 3 H+ [extracellular space]
   Genes: MAHDIM_10025 and MAHDIM_10035

Genes: MAHDIM_10025, MAHDIM_10035, MAHDIM_01930, MAHDIM_01935, MAHDIM_02195, MAHDIM_02200, MAHDIM_04295, MAHDIM_04320, MAHDIM_05785, MAHDIM_05940, MAHDIM_07255, MAHDIM_07260, MAHDIM_09680, MAHDIM_09685, MAHDIM_10005, MAHDIM_10190

Subsystem: ATP biosynthesis